Tryptophan metabolism in Streptococcus iniae 9117
Subsystem of 386894.6 (emmamglass/ProbioticsAndWomensHealth), a genome-scale metabolic model of Streptococcus iniae 9117. It holds 3 reactions and 7 genes.
The model file names no subsystems; reactions are grouped by the subsystem or pathway that their identifiers have in BiGG, VMH, KEGG or MetaCyc, so a group may be only a fragment of its pathway.
Identifiers like mfu:LILAB_04110 are KEGG genes, often of other species, which seem to stand in for this genome's matching genes.

1. 2-Aminomuconate Aminohydrolase, EC 3.5.99.5
   o-Aminomuconate + H2O → 4-Oxalocrotonate + NH3  (cytosol)
   Genes: mfu:LILAB_04110

2. Hydorogen-peroxide:hydrogen-peroxide oxidoreductase, EC 1.11.1.21, 1.11.1.6
   2 3-Hydroxyanthranilate + 4 O2 → 2 O2- + Cinnavalininate + 2 H2O2 + 2 H+  (cytosol)
   Genes: rsa:RSal33209_0845

3. Indole Acetamide Hydrolase, EC 3.5.1.4
   Indole-3-acetamide + H2O → Indoleacetate + NH3  (cytosol)
   Genes: lagg:B0E33_10030 or vei:Veis_0353 or sik:K710_0273 or sik:K710_0855 or fbt:D770_25305

Genes: mfu:LILAB_04110, rsa:RSal33209_0845, lagg:B0E33_10030, vei:Veis_0353, sik:K710_0273, sik:K710_0855, fbt:D770_25305